5-aminoimidazole ribonucleotide biosynthesis II in an organism or community that the file does not name
Subsystem of filtered-Reactions.tbl (DriesClose/Validation-PaRMMoSaHN), a genome-scale metabolic model of an organism or community that the file does not name. It holds 4 reactions and 4 genes.

- H2O + L-Glutamine + PRPP -> H+ + L-Glutamate + PPi + 5-Phosphoribosylamine in the cytosol. 5-phosphoribosylamine:diphosphate phospho-alpha-D-ribosyltransferase (glutamate-amidating) (EC 2.4.2.14), encoded by BPNJPA_05920.
- ATP + Glycine + 5-Phosphoribosylamine -> H+ + ADP + Phosphate + GAR in the cytosol. 5-Phospho-D-ribosylamine:glycine ligase (ADP-forming) (EC 6.3.4.13, 6.3.1.3), encoded by BPNJPA_00430.
- H2O + ATP + L-Glutamine + N-Formyl-GAR -> H+ + ADP + Phosphate + L-Glutamate + 5'-Phosphoribosylformylglycinamidine in the cytosol. 5'-Phosphoribosylformylglycinamide:L-glutamine amido-ligase (ADP-forming) (EC 6.3.5.3), encoded by BPNJPA_09510.
- ATP + 5'-Phosphoribosylformylglycinamidine -> H+ + ADP + Phosphate + AIR in the cytosol. 2-(Formamido)-N1-(5-phosphoribosyl)acetamidine cyclo-ligase (ADP-forming) (EC 6.3.3.1), encoded by BPNJPA_00440.

Genes: BPNJPA_05920, BPNJPA_00430, BPNJPA_00440, BPNJPA_09510